A KEGG organism pathway
Organism: Xanthomonas euvesicatoria pv. vesicatoria (Prokaryotes > Bacteria > other Gammaproteobacteria > Xanthomonas)
Derived from the reference map by orthology, which does not show that the pathway is active here.

Genes
  dnaQ (XCV1090): DNA polymerase III epsilon chain [K02342; EC 2.7.7.7]
  dnaE2 (XCV1463): DNA polymerase III alpha chain [K02337; EC 2.7.7.7]
  dnaX (XCV1127): DNA polymerase III tau and gamma subunits [K02343; EC 2.7.7.7]
  holB (XCV1151): DNA polymerase III delta' subunit [K02341; EC 2.7.7.7]
  holA (XCV2935): DNA polymerase III delta subunit [K02340; EC 2.7.7.7]
  holC (XCV3683): DNA polymerase III holoenzyme chi subunit [K02339; EC 2.7.7.7]
  dnaN (XCV0002): DNA polymerase III beta chain [K02338; EC 2.7.7.7]
  dnaB (XCV1535): Replicative DNA helicase [K02314; EC 5.6.2.3]
  XCVd0049: DnaB-like helicase [K02314; EC 5.6.2.3]
  dnaG (XCV3994): DNA primase [K02316; EC 2.7.7.101]
  XCV3049: single-stranded DNA binding protein [K03111]
  ssb (XCVd0129): Single-stranded DNA-binding protein [K03111]
  XCV2407: single-stranded DNA binding protein [K03111]
  XCV2288: single-stranded DNA binding protein [K03111]
  rnhA (XCV1089): ribonuclease H [K03469; EC 3.1.26.4]
  rnhB (XCV1464): ribonuclease HII [K03470; EC 3.1.26.4]
  polA (XCV4200): DNA-directed DNA polymerase [K02335; EC 2.7.7.7]
  ligA (XCV1668): DNA ligase [K01972; EC 6.5.1.2]

This pathway is DNA replication - Xanthomonas euvesicatoria pv. vesicatoria.
KEGG pathway xcv03030
Class: Genetic Information Processing > Replication and repair
